Vitamin B12 metabolism in Dysgonomonas gadei ATCC BAA-286
Subsystem of AGORA 1.03 Dysgonomonas gadei ATCC BAA-286, a genome-scale metabolic model of Dysgonomonas gadei ATCC BAA-286. It holds 31 reactions and 31 genes.

1. Cobinamide adenyltransferase, EC 2.5.1.17
   ATP + Cobinamide + proton ⇌ Adenosyl cobinamide + triphosphate(5-)  (cytosol)
   Genes: g.3127.peg.2134 or g.3127.peg.1241

2. Adenosyl cobinamide kinase, EC 2.7.1.156
   Adenosyl cobinamide + ATP → Adenosyl cobinamide phosphate + ADP + proton  (cytosol)
   Genes: g.3127.peg.1635 or (g.3127.peg.264 or g.3127.peg.3445 or g.3127.peg.1495)

3. Adenosyl cobinamide phosphate guanyltransferase, EC 2.7.7.62
   Adenosyl cobinamide phosphate + GTP + proton → Adenosine-GDP-cobinamide + Diphosphate  (cytosol)
   Genes: 742766.3.peg.1984

4. Adenosylcobalamin 5-phosphate synthase, EC 2.7.8.26
   Adenosine-GDP-cobinamide + N1-(alpha-D-ribosyl)-5,6-dimethylbenzimidazole → Adenosylcobalamin + GMP + proton  (cytosol)
   Genes: 742766.3.peg.4120

5. Adenosyl cobinamide kinase (GTP)
   Adenosyl cobinamide + GTP → Adenosyl cobinamide phosphate + GDP + proton  (cytosol)
   Genes: g.3127.peg.1635 or (g.3127.peg.1495 or g.3127.peg.3445 or g.3127.peg.264)

6. Oxygen Independent coproporphyrinogen-III oxidase, EC 1.3.98.3, 1.3.99.22
   2 S-Adenosyl-L-methionine + Coproporphyrinogen III → 2 carbon dioxide + 2 5-Deoxyadenosine + 2 L-methionine + Protoporphyrinogen IX  (cytosol)
   Genes: g.3127.peg.3474

7. precorrin-3B C17-methyltransferase, EC 2.1.1.131
   S-Adenosyl-L-methionine + Precorrin 3B → S-Adenosyl-L-homocysteine + 3 proton + Precorrin 4  (cytosol)
   Genes: g.3127.peg.1469

8. precorrin-4 C11-methyltransferase, EC 2.1.1.133
   S-Adenosyl-L-methionine + Precorrin 4 → S-Adenosyl-L-homocysteine + proton + Precorrin 5  (cytosol)
   Genes: g.3127.peg.1027

9. precorrin-2 C20-methyltransferase, EC 2.1.1.130
   S-Adenosyl-L-methionine + dihydrosirohydrochlorin → S-Adenosyl-L-homocysteine + proton + Precorrin 3 A  (cytosol)
   Genes: g.3127.peg.1624

10. precorrin-6A reductase, EC 1.3.1.54
   proton + Nicotinamide adenine dinucleotide phosphate - reduced + Precorrin 6A → Nicotinamide adenine dinucleotide phosphate + Precorrin 6B  (cytosol)
   Genes: g.3127.peg.1045

11. precorrin-6Y C5,15-methyltransferase (decarboxylating), EC 2.1.1.132
   2 S-Adenosyl-L-methionine + Precorrin 6B → 2 S-Adenosyl-L-homocysteine + carbon dioxide + 2 proton + Precorrin 8  (cytosol)
   Genes: g.3127.peg.1351 or g.3127.peg.1351

12. precorrin-8X methylmutase, EC 5.4.99.61
   proton + Precorrin 8 → Hydrogenobyrinate  (cytosol)
   Genes: g.3127.peg.1469 or g.3127.peg.1345

13. Hydrogenobyrinate  <=> Hydrogenobyrinate a,c diamide
   2 ATP + 2 L-glutamine + Water + Hydrogenobyrinate → 2 ADP + 2 L-glutamate(1-) + proton + Hydrogenobyrinate a,c diamide + Diphosphate  (cytosol)
   Genes: g.3127.peg.1906

14. alpha-ribazole 5-phosphate phosphatase, EC 3.1.3.73
   N1-(5-Phospho-alpha-D-ribosyl)-5,6-dimethylbenzimidazole + Water → hydrogenphosphate + N1-(alpha-D-ribosyl)-5,6-dimethylbenzimidazole  (cytosol)
   Genes: g.3127.peg.3351

15. sirohydrochlorin cobaltochelatase, EC 4.99.1.3
   Co2+ + dihydrosirohydrochlorin → cobalt-precorrin 2 + 3 proton  (cytosol)
   Genes: 742766.3.peg.1920

16. precorrin-2 C20-methyltransferase, EC 2.1.1.151
   S-Adenosyl-L-methionine + cobalt-precorrin 2 → S-Adenosyl-L-homocysteine + cobalt-precorrin 3 + proton  (cytosol)
   Genes: 742766.3.peg.1910

17. precorrin-3B C17-methyltransferase, EC 2.1.1.131
   S-Adenosyl-L-methionine + cobalt-precorrin 3 → S-Adenosyl-L-homocysteine + cobalt-precorrin 4  (cytosol)
   Genes: 742766.3.peg.1915 or 742766.3.peg.1917

18. precorrin-4 C11-methyltransferase, EC 2.1.1.133
   S-Adenosyl-L-methionine + cobalt-precorrin 4 → S-Adenosyl-L-homocysteine + cobalt-precorrin 5 + proton  (cytosol)
   Genes: 742766.3.peg.1915

19. Precorrin-5 C1-methyltransferase, step 1
   cobalt-precorrin 5 + Water → acetaldehyde + Cobalt-precorrin-5b + proton  (cytosol)
   Genes: g.3127.peg.1027

20. Precorrin-5 C1-methyltransferase, step 2
   S-Adenosyl-L-methionine + Cobalt-precorrin-5b → S-Adenosyl-L-homocysteine + cobalt-precorrin 6  (cytosol)
   Genes: g.3127.peg.1045

21. precorrin-6A reductase, EC 1.3.1.54
   cobalt-precorrin 6 + proton + Nicotinamide adenine dinucleotide phosphate - reduced → cobalt-dihydro-precorrin 6 + Nicotinamide adenine dinucleotide phosphate  (cytosol)
   Genes: 742766.3.peg.1914

22. precorrin-6Y C5,15-methyltransferase (decarboxylating), EC 2.1.1.132
   2 S-Adenosyl-L-methionine + cobalt-dihydro-precorrin 6 → 2 S-Adenosyl-L-homocysteine + carbon dioxide + cobalt-precorrin 8 + proton  (cytosol)
   Genes: 742766.3.peg.1916

23. precorrin-8X methylmutase, EC 5.4.99.60
   cobalt-precorrin 8 ⇌ Cobyrinate  (cytosol)
   Genes: 742766.3.peg.1917

24. Cob(II)yrinate a,c-diamide synthase (glutamine-hydrolysing)
   2 ATP + Cobyrinate + 2 L-glutamine + Water → 2 ADP + Cob(II)yrinate a,c diamide + 2 L-glutamate(1-) + proton + Diphosphate  (cytosol)
   Genes: 742766.3.peg.1922

25. cob(II)yrinic acid a,c-diamide reductase
   2 Cob(II)yrinate a,c diamide + Nicotinamide adenine dinucleotide - reduced → 2 Cob(I)yrinate a,c diamide + proton + Nicotinamide adenine dinucleotide  (cytosol)
   Genes: 742766.3.peg.1985 or 742766.3.peg.3254

26. cob(I)yrinic acid a,c-diamide adenosyltransferase, EC 2.5.1.17
   ATP + Cob(I)yrinate a,c diamide + proton → Adenosyl cobyrinate diamide + triphosphate(5-)  (cytosol)
   Genes: 742766.3.peg.1985 or 742766.3.peg.3254

27. adenosylcobyric acid synthase (glutamine-hydrolysing), EC 6.3.5.10
   Adenosyl cobyrinate diamide + 4 ATP + 4 L-glutamine + 4 Water → adenosyl-cobyric acid + 4 ADP + 4 L-glutamate(1-) + 4 proton + 4 hydrogenphosphate  (cytosol)
   Genes: 742766.3.peg.1989

28. adenosylcobinamide-phosphate synthase, EC 6.3.1.10
   adenosyl-cobyric acid + 1-Aminopropan-2-ol + ATP → Adenosyl cobinamide + ADP + proton + hydrogenphosphate  (cytosol)
   Genes: g.3127.peg.1586

29. adenosylcobinamide-phosphate synthase, EC 6.3.1.10
   adenosyl-cobyric acid + D-1-Aminopropan-2-ol O-phosphate + ATP → Adenosyl cobinamide phosphate + ADP + proton + hydrogenphosphate  (cytosol)
   Genes: 742766.3.peg.1987

30. sirohydrochlorin cobaltochelatase, irreversible
   Co2+ + sirohydrochlorin → cobalt-precorrin 2 + proton  (cytosol)
   Genes: g.3127.peg.1350

31. threonine-phosphate decarboxylase
   proton + L-Threonine O-3-phosphate → D-1-Aminopropan-2-ol O-phosphate + carbon dioxide  (cytosol)
   Genes: g.3127.peg.1165

Genes: 742766.3.peg.1984, g.3127.peg.1586, 742766.3.peg.1987, 742766.3.peg.1989, g.3127.peg.1635, g.3127.peg.264, g.3127.peg.3445, g.3127.peg.1495, 742766.3.peg.4120, g.3127.peg.2134, g.3127.peg.1241, 742766.3.peg.1910, 742766.3.peg.1915, 742766.3.peg.1917, g.3127.peg.1027, g.3127.peg.1045, 742766.3.peg.1916, 742766.3.peg.1914, g.3127.peg.3474, 742766.3.peg.1985, 742766.3.peg.3254, 742766.3.peg.1922, g.3127.peg.1469, g.3127.peg.1624, g.3127.peg.1351, g.3127.peg.1345, g.3127.peg.1906, g.3127.peg.3351, 742766.3.peg.1920, g.3127.peg.1350, g.3127.peg.1165